Reactions with no subsystem in Bacteroides cellulosilyticus WH2
Subsystem of AGORA2 Bacteroides cellulosilyticus WH2, a genome-scale metabolic model of Bacteroides cellulosilyticus WH2, version 2.01. It holds 12 reactions and 3 genes.

- ADP [cytosol] + 4 H+ [periplasm] + phosphate [cytosol] → ATP [cytosol] + H2O [cytosol] + 3 H+ [cytosol]. ATP synthase (four protons for one ATP), periplasmatic, no gene assigned.
- 2 H+ [cytosol] + 0.5 O2 [cytosol] + Ubiquinol-8 [cytosol] → H2O [cytosol] + 2 H+ [periplasm] + Ubiquinone-8 [cytosol]. cytochrome oxidase bd (ubiquinol-8: 2 protons), periplasmatic, no gene assigned.
- Reduced ferredoxin → Oxidized ferredoxin + Hydrogen in the cytosol. hydrogen:ferredoxin oxidoreductase (EC 1.12.7.2), no gene assigned.
- Hydrogen [cytosol] + 2 H+ [cytosol] + Ubiquinone-8 [cytosol] → 2 H+ [periplasm] + Ubiquinol-8 [cytosol]. hydrogenase (ubiquinone-8: 2 protons), periplasmatic, no gene assigned.
- H+ + NADH + Ubiquinone-8 → NAD+ + Ubiquinol-8 in the cytosol. NADH dehydrogenase (ubiquinone-8 ) (EC 1.6.5.3), encoded by BWH2_RS0116365 or BWH2_RS0125955. MetaNetX MNXR83430.
- 4.5 H+ [cytosol] + NADH [cytosol] + Ubiquinone-8 [cytosol] → 3.5 H+ [periplasm] + NAD+ [cytosol] + Ubiquinol-8 [cytosol]. NADH dehydrogenase (ubiquinone-8 & 3.5 protons), periplasmatic, no gene assigned.
- 2-Demethylmenaquinone 8 + H+ + NADH → 2-Demethylmenaquinol 8 + NAD+ in the cytosol. NADH dehydrogenase (demethylmenaquinone-8 & 0 protons) (EC 1.6.5.3), encoded by BWH2_RS0125955 or BWH2_RS0116365. MetaNetX MNXR26765.
- 2 H+ [cytosol] + Nitrate [cytosol] + Ubiquinol-8 [cytosol] → H2O [cytosol] + 2 H+ [periplasm] + Nitrite [cytosol] + Ubiquinone-8 [cytosol]. Nitrate reductase (Ubiquinol-8), periplasmatic, no gene assigned.
- 6 Ferricytochrome c + 2 H2O + Ammonium ⇌ 6 Ferrocytochrome C + 8 H+ + Nitrite in the cytosol. Cytochrome c nitrite reductase (EC 1.7.2.2), encoded by BWH2_RS0123130. MetaNetX MNXR93873.
- 2 H+ [cytosol] + Menaquinol 8 [cytosol] + 0.5 O2 [cytosol] → H2O [cytosol] + 2 H+ [periplasm] + Menaquinone 8 [cytosol]. cytochrome oxidase bd (menaquinol-8: 2 protons), periplasmatic, no gene assigned.
- H+ + Menaquinone 8 + NADH → Menaquinol 8 + NAD+ in the cytosol. NADH dehydrogenase (menaquinone-8 & 0 protons) (EC 1.6.5.3), encoded by BWH2_RS0125955 or BWH2_RS0116365. MetaNetX MNXR83428.
- 0.0030965 10-Formyltetrahydrofolate + 0.0030965 2-Demethylmenaquinone 8 + 0.0030965 5-Methyltetrahydrofolate + 0.0030965 acyl carrier protein + 0.025011 Peptidoglycan polymer (n subunits) + 0.0030965 Adenosylcobalamin + 0.42793 L-alanine + 0.0030965 S-Adenosyl-L-methionine + 0.2467 L-arginine + 0.20083 L-asparagine + 0.20083 L-aspartate + 40.1102 ATP + 0.0030965 calcium(2+) + 0.0030965 Chloride + 0.010648 cardiolipin (tetraoctadecanoyl, n-C18:0) + 0.010648 cardiolipin (14-methyl-hexadecanoyl, anteiso-C17) + 0.010648 cardiolipin (15-methyl-hexadecanoyl, iso-C17) + 0.0030965 CoA + 0.0030965 Co2+ + 0.025011 core oligosaccharide lipid A + 0.084104 CTP + 0.0030965 Cu2+ + 0.076147 L-cysteine + 0.018361 dATP + 0.013683 dCTP + 0.013683 dGTP + DNA replication + 0.02504 dTDP-L-rhamnose + 0.018361 dTTP + 0.0030965 FAD + 0.0030965 Fe2+ + 0.0030965 Fe3+ + 0.21909 L-glutamine + 0.21909 L-glutamate + 0.50987 Glycine + 0.0030965 Reduced glutathione + 0.13541 GTP + 35.5403 H2O + 0.079264 L-histidine + 0.2418 L-isoleucine + 0.0030965 potassium + 0.02504 KDO(2)-lipid IV(A) with laurate + 0.37539 L-leucine + 0.28544 L-lysine + 0.1278 L-methionine + 0.0030965 magnesium + 0.0030965 Mn2+ + 0.0030965 Menaquinone 8 + 0.0030965 NAD+ + 0.0030965 NADP+ + 0.010648 phosphatidylethanolamine (dioctadecanoyl, n-C18:0) + 0.010648 Phosphatidylethanolamine (14-methyl-hexadecanoyl, anteiso-C17) + 0.010648 Phosphatidylethanolamine (15-methyl-hexadecanoyl, iso-C17) + 0.010648 Phosphatidylglycerol (dioctadecanoyl, n-C18:0) + 0.010648 Phosphatidylglycerol (14-methyl-hexadecanoyl, anteiso-C17) + 0.010648 Phosphatidylglycerol (15-methyl-hexadecanoyl, iso-C17) + 0.15452 L-phenylalanine + 0.0030965 Protoheme + 0.18435 L-proline + Protein biosynthesis + 0.0030965 Putrescine + 0.0030965 Pyridoxal 5-phosphate + 0.0030965 Ubiquinone-8 + 0.0030965 Riboflavin + RNA transcription + 0.17946 L-serine + 0.0030965 Siroheme + 0.0030965 sulfate + 0.0030965 Spermidine + 0.0030965 5,6,7,8-Tetrahydrofolate + 0.0030965 Thiamine diphosphate + 0.21107 L-threonine + 0.047202 L-tryptophan + 0.12068 L-tyrosine + 0.025011 Undecaprenyl diphosphate + 0.090832 UTP + 0.35223 L-valine + 0.0030965 Zinc → 0.025011 Peptidoglycan polymer (n-1 subunits) + 40 ADP + 0.0030965 apoprotein + Produced biomass + 0.0030965 Cobinamide + 0.0030965 5,6-Dimethylbenzimidazole + 40 H+ + 39.9969 phosphate + 0.48461 Diphosphate in the cytosol. bio1, no gene assigned.